Styrene degradation in Mycobacterium tuberculosis (strain ATCC 35801 / TMC 107 / Erdman)
Subsystem of Path2Models BMID000000142448, a genome-scale metabolic model of Mycobacterium tuberculosis (strain ATCC 35801 / TMC 107 / Erdman). It holds 2 reactions and 5 genes.
The model assigns no subsystems; reactions are grouped by the KEGG pathway of their KEGG reaction, so a group may be only a fragment of its pathway. Arrows are two-way because the pipeline did not curate directions.

- H(+) + H2O + 2-phenylacetamide <=> H(+) + NH4(+) + phenylacetate in the intracellular. 2-phenylacetamide amidohydrolase (EC 3.5.1.4), encoded by ERDMAN_1410 or ERDMAN_2596 or ERDMAN_3167 or ERDMAN_3476 or ERDMAN_3697. KEGG R02540.
- H2O + acrylamide <=> acrylate + NH4(+) in the intracellular. R05551 (EC 3.5.1.4, 3.5.1.49), encoded by ERDMAN_1410 or ERDMAN_2596 or ERDMAN_3167 or ERDMAN_3476 or ERDMAN_3697. KEGG R05551.

Genes: ERDMAN_1410, ERDMAN_2596, ERDMAN_3167, ERDMAN_3476, ERDMAN_3697